One subsystem of AGORA2 Enterococcus faecalis B2211, a genome-scale metabolic model of Enterococcus faecalis B2211, version 2.01: 7 reactions and 9 genes.

1. L-arabinitol:NADP oxidoreductase, EC 1.1.1.21
   L-arabinitol + NADP+ <-> L-arabinose + H+ + NADPH  (cytosol)
   Genes: SOC_RS06315 or SOC_RS08825
   MetaNetX MNXR757

2. D-mannonate hydrolyase, EC 4.2.1.8
   D-Mannonate -> 2-Dehydro-3-deoxy-D-gluconate + H2O  (cytosol)
   Genes: SOC_RS18370
   MetaNetX MNXR3617

3. 2-dehydro-3-deoxygluconokinase, EC 2.7.1.178, 2.7.1.45
   2-Dehydro-3-deoxy-D-gluconate + ATP -> 2-Dehydro-3-deoxy-D-gluconate 6-phosphate + ADP + H+  (cytosol)
   Genes: SOC_RS14240 or SOC_RS20205

4. L-ribulose-5-phosphate 3-epimerase, EC 5.1.3.22, 5.-.-.-
   L-Ribulose 5-phosphate <-> L-Xylulose 5-phosphate  (cytosol)
   Genes: 1157385.3.3031_38.peg
   MetaNetX MNXR5347

5. L-ribulose-phosphate 4-epimerase, EC 5.1.3.4
   L-Ribulose 5-phosphate <-> D-xylulose 5-phosphate(2-)  (cytosol)
   Genes: SOC_RS08795
   MetaNetX MNXR4588

6. Rhamnulokinase, EC 2.7.1.5
   ATP + L-xylulose <-> ADP + H+ + L-Xylulose 1-phosphate  (cytosol)
   Genes: SOC_RS20245
   MetaNetX MNXR73818

7. xylose isomerase, EC 5.3.1.5
   aldehydo-D-xylose <-> D-xylulose  (cytosol)
   Genes: SOC_RS05955
   MetaNetX MNXR93714

Genes: SOC_RS06315, SOC_RS08825, SOC_RS14240, SOC_RS20205, SOC_RS18370, 1157385.3.3031_38.peg, SOC_RS08795, SOC_RS20245, SOC_RS05955

Subsystem: Pentose and glucuronate interconversions